One subsystem of allComparisonData (diCenzo-GC/Tn-Core), a genome-scale metabolic model of an organism or community that the file does not name: 24 reactions and 22 genes.
The model file names no subsystems; reactions are grouped by the subsystem or pathway that their identifiers have in BiGG, VMH, KEGG or MetaCyc, so a group may be only a fragment of its pathway.

1. precorrin-6Y:NADP+ oxidoreductase, EC 1.3.1.54
   NADP + Precorrin 6B <-> H+ + NADPH + Precorrin 6A  (cytosol)
   Genes: smc03189
   Note: PROTEIN_ASSOCIATION:cobK;KEGG_RID:R05150;PROTEIN_CLASS:1.3.1.54

2. Precorrin 5 <=> Precorrin 6X, EC 2.1.1.152
   H2O + S-Adenosyl-L-methionine + Precorrin 5 <-> 2 H+ + Acetate + Precorrin 6A + S-Adenosyl-homocysteine  (cytosol)
   Genes: smc03194
   Note: PROTEIN_ASSOCIATION:cobF;KEGG_RID:R05219;PROTEIN_CLASS:2.1.1.152

3. S-Adenosyl-L-methionine:precorrin-4 C20-methyltransferase, EC 2.1.1.130
   H+ + Precorrin 2 + S-Adenosyl-L-methionine <-> Precorrin 3A + S-Adenosyl-homocysteine  (cytosol)
   Genes: smc03191
   Note: PROTEIN_ASSOCIATION:cobI;KEGG_RID:R03948;PROTEIN_CLASS:2.1.1.130

4. S-Adenosyl-L-methionine:1-precorrin-6Y C5,15-methyltransferase, EC 2.1.1.132
   Precorrin 6B + 2 S-Adenosyl-L-methionine <-> 2 H+ + CO2 + 2 S-Adenosyl-homocysteine + Precorrin 8  (cytosol)
   Genes: smc03188 or smc03188
   Note: PROTEIN_ASSOCIATION:(cobL or cobL);KEGG_RID:R05149;PROTEIN_CLASS:2.1.1.132

5. S-adenosyl-L-methionine:precorrin-4 C11 methyltransferase, EC 2.1.1.133
   S-Adenosyl-L-methionine + Precorrin 4 <-> H+ + S-Adenosyl-homocysteine + Precorrin 5  (cytosol)
   Genes: smc03187
   Note: PROTEIN_ASSOCIATION:cobM;KEGG_RID:R05181;PROTEIN_CLASS:2.1.1.133

6. S-Adenosyl-L-methionine:uroporphyrin-III C-methyltransferase, EC 2.1.1.107
   2 S-Adenosyl-L-methionine + UroporphyrinogenIII <-> 2 H+ + 2 S-Adenosyl-homocysteine + Precorrin 2  (cytosol)
   Genes: smc04284
   Note: PROTEIN_ASSOCIATION:(cysG or smb20987 or cobA);KEGG_RID:R03194;PROTEIN_CLASS:2.1.1.107

7. S-Adenosyl-L-methionine:precorrin-3B C17-methyltransferase, EC 2.1.1.131
   Precorrin 3B + S-Adenosyl-L-methionine <-> 2 H+ + S-Adenosyl-homocysteine + Precorrin 4  (cytosol)
   Genes: smc03190
   Note: PROTEIN_ASSOCIATION:(cobE or cobJ);KEGG_RID:R05180;PROTEIN_CLASS:2.1.1.131

8. Precorrin 8X 11,12-methylmutase, EC 5.4.1.2, 5.4.99.61
   H+ + Precorrin 8 <-> Hydrogenobyrinate  (cytosol)
   Genes: smc03192
   Note: PROTEIN_ASSOCIATION:cobH;KEGG_RID:R05177;PROTEIN_CLASS:5.4.1.2

9. Nicotinate-nucleotide:dimethylbenzimidazole, EC 2.4.2.21
   Dimethylbenzimidazole + Nicotinate ribonucleotide <-> H+ + Niacin + alpha-Ribazole 5'-phosphate  (cytosol)
   Genes: smc04214
   Note: PROTEIN_ASSOCIATION:cobT;KEGG_RID:R04148;PROTEIN_CLASS:2.4.2.21

10. alpha-ribazole 5-phosphate phosphatase, EC 3.1.3.73
   H2O + alpha-Ribazole 5'-phosphate -> H+ + Phosphate + alpha-Ribazole  (cytosol)
   Genes: unknown gene
   Note: PROTEIN_ASSOCIATION:Unknown;KEGG_RID:R04594;PROTEIN_CLASS:3.1.3.73

11. Adenosylcobalamin 5'-phosphate synthase, EC 2.7.8.26
   Adenosylcobinamide-GDP + alpha-Ribazole <-> GMP + Calomide  (cytosol)
   Genes: smc04215
   Note: PROTEIN_ASSOCIATION:cobS;KEGG_RID:R05223;PROTEIN_CLASS:2.7.8.26

12. 5-Aminolevulinate hydro-lyase(adding 5-aminolevulinate and, EC 4.2.1.24
   2 5-Aminolevulinate -> H+ + 2 H2O + Porphobilinogen  (cytosol)
   Genes: smc01766
   Note: PROTEIN_ASSOCIATION:hemB;KEGG_RID:R00036;PROTEIN_CLASS:4.2.1.24

13. Porphobilinogen ammonia-lyase (polymerizing), EC 2.5.1.61, 4.3.1.8
   H2O + 4 Porphobilinogen -> 4 NH3 + Hydroxymethylbilane  (cytosol)
   Genes: smc03231
   Note: PROTEIN_ASSOCIATION:hemC;KEGG_RID:R00084;PROTEIN_CLASS:4.3.1.8

14. Hydroxymethylbilane hydro-lyase(cyclizing), EC 4.2.1.75
   Hydroxymethylbilane <-> H2O + UroporphyrinogenIII  (cytosol)
   Genes: smc03232
   Note: PROTEIN_ASSOCIATION:hemD;KEGG_RID:R03165;PROTEIN_CLASS:4.2.1.75

15. rxn04413, EC 2.7.1.156
   Adenosyl cobinamide + GTP <-> H+ + GDP + Adenosyl cobinamide phosphate  (cytosol)
   Genes: smc04305
   Note: PROTEIN_ASSOCIATION:cobU;KEGG_RID:R06558;PROTEIN_CLASS:2.7.1.156

16. adenosylcobyric acid:(R)-1-aminopropan-2-yl phosphate ligase, EC 6.3.1.10
   ATP + Adenosylcobyric acid + (R)-1-Aminopropan-2-yl phosphate <-> 2 H+ + ADP + Phosphate + Adenosyl cobinamide phosphate  (cytosol)
   Genes: smc04279
   Note: PROTEIN_ASSOCIATION:cobD;KEGG_RID:R06529;PROTEIN_CLASS:6.3.1.10

17. Adenosyl cobinamide phosphate guanyltransferase, EC 2.7.7.62
   H+ + GTP + Adenosyl cobinamide phosphate <-> PPi + Adenosylcobinamide-GDP  (cytosol)
   Genes: smc04305
   Note: PROTEIN_ASSOCIATION:cobU;KEGG_RID:R05222;PROTEIN_CLASS:2.7.7.62

18. Adenosyl cobinamide kinase, EC 2.7.1.156
   ATP + Adenosyl cobinamide <-> H+ + ADP + Adenosyl cobinamide phosphate  (cytosol)
   Genes: smc04305
   Note: PROTEIN_ASSOCIATION:cobU;KEGG_RID:R05221;PROTEIN_CLASS:2.7.1.156

19. cobaltochelatase, EC 6.6.1.2
   ATP + H2O + Hydrogenobyrinate diamide + Co2+ <-> 2 H+ + ADP + Phosphate + Cob(II)yrinate diamide  (cytosol)
   Genes: smc00701 or smc00700
   Note: PROTEIN_ASSOCIATION:(cobT or cobS);KEGG_RID:R05227

20. cob(II)yrinic acid-a,c-diamide:FMN oxidoreductase, EC 1.16.8.1
   2 Cob(II)yrinate diamide + FMNH2 <-> 2 H+ + FMN + 2 Cob(I)yrinate diamide  (cytosol)
   Genes: smc00166
   Note: PROTEIN_ASSOCIATION:smc00166;KEGG_RID:R05218;PROTEIN_CLASS:1.16.8.1

21. ATP:cob(I)yrinic acid-a,c-diamide Cobeta-adenosyltransferase, EC 2.5.1.17
   ATP + Cob(I)yrinate diamide <-> Triphosphate + Adenosyl cobyrinate diamide  (cytosol)
   Genes: smc04302
   Note: PROTEIN_ASSOCIATION:(cobO or smc00731);KEGG_RID:R05220;PROTEIN_CLASS:2.5.1.17

22. adenosylcobyric acid synthase (glutamine-hydrolysing), EC 6.3.5.10
   4 ATP + 4 H2O + 4 L-Glutamine + Adenosyl cobyrinate diamide <-> 4 H+ + 4 ADP + 4 Phosphate + Adenosylcobyric acid + 4 L-Glutamate  (cytosol)
   Genes: smc04309
   Note: PROTEIN_ASSOCIATION:cobQ;KEGG_RID:R05225;PROTEIN_CLASS:6.3.5.10

23. L-threonine-O-3-phosphate carboxy-lyase, EC 4.1.1.81
   H+ + L-Threonine phosphate -> CO2 + (R)-1-Aminopropan-2-yl phosphate  (cytosol)
   Genes: smc04281
   Note: PROTEIN_ASSOCIATION:cobC;KEGG_RID:R06530;PROTEIN_CLASS:4.1.1.81

24. L-Glutamyl-tRNA(Glu) synthetase, EC 6.1.1.17, 6.1.1.24
   H+ + ATP + L-Glutamine + tRNA-Glu -> PPi + AMP + L-Glutamyl-tRNA-Glu  (cytosol)
   Genes: smc03172
   Note: PROTEIN_ASSOCIATION:gltX;PROTEIN_CLASS:6.1.1.17

Subsystem: Porphyrin and chlorophyll metabolism